One subsystem of AGORA2 Streptococcus agalactiae MRI Z1 215, a genome-scale metabolic model of Streptococcus agalactiae MRI Z1 215, version 2.01: 9 reactions and 7 genes.

1. geranylgeranyltranstransferase, EC 2.5.1.81
   2-trans,6-trans,10-trans-geranylgeranyl diphosphate(3-) + Isopentenyl diphosphate => all-trans-Pentaprenyl diphosphate + Diphosphate  (cytosol)
   Genes: SAG0163_RS117210

2. trans-pentaprenyltranstransferase, EC 2.5.1.90
   Isopentenyl diphosphate + all-trans-Pentaprenyl diphosphate => all-trans-Hexaprenyl diphosphate + Diphosphate  (cytosol)
   Genes: SAG0163_RS117210

3. trans-hexaprenyltranstransferase, EC 2.5.1.30
   all-trans-Hexaprenyl diphosphate + Isopentenyl diphosphate => all-trans-Heptaprenyl diphosphate + Diphosphate  (cytosol)
   Genes: unknown gene and SAG0163_RS117210

4. all-trans-Heptaprenyltransferase, EC 2.5.1.90
   all-trans-Heptaprenyl diphosphate + Isopentenyl diphosphate => all-trans-Octaprenyl diphosphate + Diphosphate  (cytosol)

5. dimethylallyl-diphosphate:leachianone-G 2-dimethylallyltransferase
   Dimethylallyl diphosphate + Leachianone G <=> Diphosphate + Sophoraflavanone G  (cytosol)
   Genes: SAG0163_RS117740

6. 2-C-methyl-D-erythritol 4-phosphate cytidylyltransferase, EC 2.7.7.60
   2-C-methyl-D-erythritol 4-phosphate + CTP + proton => 4-(cytidine 5-diphospho)-2-C-methyl-D-erythritol + Diphosphate  (cytosol)
   Genes: WP_001868335.1 or SAG0163_RS115290

7. 4-(cytidine 5-diphospho)-2-C-methyl-D-erythritol kinase, EC 2.7.1.148
   4-(cytidine 5-diphospho)-2-C-methyl-D-erythritol + ATP => 2-phospho-4-(cytidine 5-diphospho)-2-C-methyl-D-erythritol + ADP + proton  (cytosol)
   Genes: SAG0163_RS119050

8. dimethylallyl-diphosphate:naringenin 8-dimethylallyltransferase
   Dimethylallyl diphosphate + Naringenin <=> Flavaprenin + Diphosphate  (cytosol)
   Genes: WP_000174555.1

9. S-prenyl-L-cysteine:oxygen oxidoreductase
   Water + O2 + Prenyl-L-cysteine => L-cysteine + Hydrogen peroxide + Prenal  (cytosol)
   Genes: WP_000438899.1

Genes: SAG0163_RS119050, SAG0163_RS117210, SAG0163_RS117740, WP_001868335.1, SAG0163_RS115290, WP_000174555.1, WP_000438899.1

Subsystem: Terpenoid backbone biosynthesis